One subsystem of Path2Models BMID000000141560, a genome-scale metabolic model of Bacillus anthracis (strain CDC 684 / NRRL 3495): 27 reactions and 25 genes.
The model assigns no subsystems; reactions are grouped by the KEGG pathway of their KEGG reaction, so a group may be only a fragment of its pathway. Arrows are two-way because the pipeline did not curate directions.

1. dihydrofolate:NAD+ oxidoreductase, EC 1.5.1.3
   H(+) + NADH(2-) + folate <=> dihydrofolate(2-) + NAD(+)  (intracellular)
   Genes: BAMEG_2357
   KEGG R02235

2. 5,6,7,8-tetrahydrofolate:NAD+ oxidoreductase, EC 1.5.1.3
   H(+) + NADH(2-) + dihydrofolate(2-) <=> (6S)-5,6,7,8-tetrahydrofolate + NAD(+)  (intracellular)
   Genes: BAMEG_2357
   KEGG R00936

3. 5,6,7,8-tetrahydrofolate:NAD+ oxidoreductase, EC 1.5.1.3
   2 H(+) + 2 NADH(2-) + folate <=> (6S)-5,6,7,8-tetrahydrofolate + 2 NAD(+)  (intracellular)
   Genes: BAMEG_2357
   KEGG R00937

4. 5,6,7,8-tetrahydrofolate:NADP+ oxidoreductase, EC 1.5.1.3
   H(+) + dihydrofolate(2-) + NADPH <=> NADP(+) + (6S)-5,6,7,8-tetrahydrofolate  (intracellular)
   Genes: BAMEG_2357
   KEGG R00939

5. dihydrofolate:NADP+ oxidoreductase, EC 1.5.1.3
   H(+) + NADPH + folate <=> dihydrofolate(2-) + NADP(+)  (intracellular)
   Genes: BAMEG_2357
   KEGG R02236

6. 7,8-dihydropteroate:L-glutamate ligase (ADP-forming), EC 6.3.2.12, 6.3.2.17
   H(+) + dihydrofolate(2-) + ADP + phosphate <=> ATP + L-glutamate + 7,8-dihydropteroate  (intracellular)
   Genes: BAMEG_4724
   KEGG R02237

7. 2-amino-4-hydroxy-6-hydroxymethyl-7,8-dihydropteridine-diphosphate:4-aminobenzoate 2-amino-4-hydroxydihydropteridine-6-methenyltransferase, EC 2.5.1.15
   2-Amino-4-hydroxy-6-hydroxymethyl-7,8-dihydropteridine diphosphate + 4-aminobenzoate <=> diphosphate(3-) + 7,8-dihydropteroate  (intracellular)
   Genes: BAMEG_0084
   KEGG R03067

8. 2-amino-4-hydroxy-6-hydroxymethyl-7,8-dihydropteridine:4-aminobenzoate 2-amino-4-hydroxydihydropteridine-6-methenyltransferase, EC 2.5.1.15
   H2O + 7,8-dihydropteroate <=> 4-aminobenzoate + 2-amino-6-(hydroxymethyl)-7,8-dihydropteridin-4-ol  (intracellular)
   Genes: BAMEG_0084
   KEGG R03066

9. ATP:2-amino-4-hydroxy-6-hydroxymethyl-7,8-dihydropteridine 6'-pyrophosphotransferase, EC 2.7.6.3
   H(+) + 2-Amino-4-hydroxy-6-hydroxymethyl-7,8-dihydropteridine diphosphate + AMP <=> ATP + 2-amino-6-(hydroxymethyl)-7,8-dihydropteridin-4-ol  (intracellular)
   Genes: BAMEG_0086
   KEGG R03503

10. 2-amino-4-hydroxy-6-(D-erythro-1,2,3-trihydroxypropyl)-7,8-dihydropteridine glycolaldehyde-lyase, EC 4.1.2.25
   7,8-dihydroneopterin <=> glycolaldehyde + 2-amino-6-(hydroxymethyl)-7,8-dihydropteridin-4-ol  (intracellular)
   Genes: BAMEG_0085
   KEGG R03504

11. 4-amino-4-deoxychorismate pyruvate-lyase, EC 4.1.3.38
   H(+) + pyruvate + 4-aminobenzoate <=> 4-amino-4-deoxychorismate(1-)  (intracellular)
   Genes: BAMEG_0083
   KEGG R05553

12. chorismate:L-glutamine aminotransferase, EC 2.6.1.85
   chorismate(2-) + L-glutamine zwitterion <=> 4-amino-4-deoxychorismate(1-) + L-glutamate  (intracellular)
   Genes: BAMEG_0081 or BAMEG_0082
   KEGG R01716

13. Tetrahydrofolyl-[Glu](n):L-glutamate gamma-ligase (ADP-forming), EC 6.3.2.17
   Tetrahydrofolyl-[Glu](n) + ATP + L-glutamate <=> Tetrahydrofolyl-[Glu](n) + ADP + phosphate  (intracellular)
   Genes: BAMEG_4724
   KEGG R04241

14. Tetrahydrofolate:L-glutamate gamma-ligase (ADP-forming), EC 6.3.2.17
   ATP + (6S)-5,6,7,8-tetrahydrofolate + L-glutamate <=> a tetrahydrofolate-glutamate + ADP + phosphate  (intracellular)
   Genes: BAMEG_4724
   KEGG R00942

15. GTP 8,9-lyase (cyclic pyranopterin monophosphate-forming), EC 4.1.99.18
   H2O + GTP <=> diphosphate(3-) + cyclic pyranopterin monophosphate hydrate  (intracellular)
   Genes: BAMEG_1006 or BAMEG_2458 or BAMEG_5006 or BAMEG_5009
   KEGG R09394

16. R09395
   cyclic pyranopterin monophosphate hydrate + 2 a sulfur acceptor <=> Molybdopterin  (intracellular)
   Genes: BAMEG_1010 or BAMEG_1011 or BAMEG_2454 or BAMEG_2455 or BAMEG_5002 or BAMEG_5003
   KEGG R09395

17. 5,6,7,8-tetrahydrofolate:NADP+ oxidoreductase, EC 1.5.1.3
   2 H(+) + 2 NADPH + folate <=> 2 NADP(+) + (6S)-5,6,7,8-tetrahydrofolate  (intracellular)
   Genes: BAMEG_2357
   KEGG R00940

18. 7-aminomethyl-7-carbaguanine:NADP+ oxidoreductase, EC 1.7.1.13
   3 H(+) + 7-cyano-7-deazaguanine + 2 NADPH <=> 7-ammoniomethyl-7-deazaguanine + 2 NADP(+)  (intracellular)
   Genes: BAMEG_3233
   KEGG R07605

19. GTP 8,9-hydrolase, EC 3.5.4.16
   H(+) + H2O + GTP <=> Formamidopyrimidine nucleoside triphosphate  (intracellular)
   Genes: BAMEG_3061
   KEGG R00428

20. formamidopyrimidine nucleoside triphosphate amidohydrolase, EC 3.5.4.16
   H2O + Formamidopyrimidine nucleoside triphosphate <=> 2 H(+) + formate + triaminopyrimidine triphosphate  (intracellular)
   Genes: BAMEG_3061
   KEGG R05046

21. 2,5-Diaminopyrimidine nucleoside triphosphate mutase, EC 3.5.4.16
   H(+) + triaminopyrimidine triphosphate <=> 2,5-Diamino-6-(5'-triphosphoryl-3',4'-trihydroxy-2'-oxopentyl)- amino-4-oxopyrimidine  (intracellular)
   Genes: BAMEG_3061
   KEGG R05048

22. 2-Amino-4-hydroxy-6-(erythro-1,2,3-trihydroxypropyl) dihydropteridine triphosphate hydrolase, EC 3.5.4.16
   H(+) + H2O + 7,8-dihydroneopterin 3'-triphosphate(4-) <=> 2,5-Diamino-6-(5'-triphosphoryl-3',4'-trihydroxy-2'-oxopentyl)- amino-4-oxopyrimidine  (intracellular)
   Genes: BAMEG_3061
   KEGG R04639

23. 7-carboxy-7-carbaguanine:ammonia ligase (ADP-forming), EC 6.3.4.20
   H(+) + H2O + 7-cyano-7-deazaguanine + ADP + phosphate <=> NH4(+) + ATP + 7-carboxy-7-deazaguanine  (intracellular)
   Genes: BAMEG_3236
   KEGG R09978

24. 6-carboxy-5,6,7,8-tetrahydropterin ammonia-lyase, EC 4.3.99.3
   H(+) + 6-carboxy-5,6,7,8-tetrahydropterin <=> NH4(+) + 7-carboxy-7-deazaguanine  (intracellular)
   Genes: BAMEG_3234
   KEGG R10002

25. 2-Amino-4-hydroxy-6-(erythro-1,2,3-trihydroxypropyl) dihydropteridine triphosphate phosphohydrolase (alkaline optimum), EC 3.1.3.1
   3 H2O + 7,8-dihydroneopterin 3'-triphosphate(4-) <=> 2 H(+) + 3 phosphate + 7,8-dihydroneopterin  (intracellular)
   Genes: BAMEG_1604 or BAMEG_4611
   KEGG R04620

26. 2-amino-4-hydroxy-6-(erythro-1,2,3-trihydroxypropyl) dihydropteridine triphosphate lyase, EC 4.2.3.12
   H(+) + triphosphate(4-) + 6-pyruvoyl-5,6,7,8-tetrahydropterin <=> H(+) + 7,8-dihydroneopterin 3'-triphosphate(4-)  (intracellular)
   Genes: BAMEG_3235
   KEGG R04286

27. 7,8-dihydroneopterin 3'-triphosphate acetaldehyde-lyase (6-carboxy-5,6,7,8-tetrahydropterin and triphosphate-forming), EC 4.1.2.50
   H(+) + H2O + 7,8-dihydroneopterin 3'-triphosphate(4-) <=> 2 H(+) + 6-carboxy-5,6,7,8-tetrahydropterin + triphosphate(4-) + acetaldehyde  (intracellular)
   Genes: BAMEG_3235
   KEGG R09959

Subsystem: Folate biosynthesis